Methylglyoxal Metabolism in an organism or community that the file does not name
Subsystem of SRR9205987.asm1 (Gibbons-Lab/2021_microbiome_course_data), a genome-scale metabolic model of an organism or community that the file does not name. It holds 5 reactions and 7 genes.
The model file names no subsystems; reactions are grouped by the subsystem or pathway that their identifiers have in BiGG, VMH, KEGG or MetaCyc, so a group may be only a fragment of its pathway.

- H2O + (R)-S-Lactoylglutathione -> Reduced glutathione + H+ + D-Lactate in the cytosol. Hydroxyacylglutathione hydrolase (EC 3.1.2.6), encoded by k141_60_155. Rhea 25245, 25246; KEGG R01736; MetaNetX MNXR100353.
- Dihydroxyacetone phosphate -> Methylglyoxal + Phosphate in the cytosol. Methylglyoxal synthase (EC 4.2.3.3), encoded by k141_63_39 (can also be spontaneous). Rhea 17937, 17938; KEGG R01016; MetaNetX MNXR101551.
- H+ + Methylglyoxal + Nicotinamide adenine dinucleotide phosphate - reduced -> Acetol cytosol + Nicotinamide adenine dinucleotide phosphate in the cytosol. Aldose reductase (methylglyoxal) (EC 1.1.1.-), encoded by k141_35_96 or k141_60_154 or k141_60_33 or k141_63_139. Rhea 27986, 27987; KEGG R02528; MetaNetX MNXR95788.
- H+ + Methylglyoxal + Nicotinamide adenine dinucleotide - reduced -> D-Lactaldehyde + Nicotinamide adenine dinucleotide in the cytosol. D-Lactaldehyde:NAD+ 1-oxidoreductase (EC 1.1.1.78, 1.1.1.79), encoded by k141_35_96 or k141_63_139. Rhea 24528, 24529; KEGG R02527; MetaNetX MNXR101008.
- H+ + D-Lactaldehyde + Nicotinamide adenine dinucleotide - reduced <-> (R)-Propane-1,2-diol + Nicotinamide adenine dinucleotide in the cytosol. Lacaldehyde reductase (R-propane-1,2-diol forming) (EC 1.1.1.77), encoded by k141_35_213 or k141_35_96 or k141_63_139. Rhea 23872, 23873; KEGG R03080; MetaNetX MNXR95713.